L-isoleucine biosynthesis I (from threonine) in Escherichia albertii
Subsystem of Escherichia_albertii_Metacyc (JunGeng/Microbiota-D3), a genome-scale metabolic model of Escherichia albertii. It holds 5 reactions and 10 genes.

reaction | equation | compartment | EC | gene rule | PMID
RXN-15123: 2-iminobutanoate deaminase | 2-iminobutanoate + H+ + H2O → 2-oxobutanoate + ammonium | system | 3.5.99.10 | PS053_RS17425 or PS053_RS11045 | -
ACETOOHBUTSYN-RXN: (S)-2-aceto-2-hydroxybutanoate synthase;acetohydroxybutanoate synthase;pyruvate:2-oxobutanoate acetaldehydetransferase (decarboxylating) | 2-oxobutanoate + H+ + pyruvate → (S)-2-aceto-2-hydroxybutanoate + CO2 | system | 2.2.1.6 | WP_000983255.1 or ilvN or ilvN or WP_044708252.1 or WP_113622960.1 or WP_113623030.1 | -
ACETOOHBUTREDUCTOISOM-RXN: (R)-2,3-dihydroxy-3-methylpentanoate isomeroreductase;(R)-2,3-dihydroxy-3-methylpentanoate:NADP+ oxidoreductase (isomerizing) | (S)-2-aceto-2-hydroxybutanoate + NADPH + H+ → (R)-2,3-dihydroxy-3-methylpentanoate + NADP+ | system | 1.1.1.86 | WP_059239483.1 | -
DIHYDROXYMETVALDEHYDRAT-RXN: 2,3-dihydroxy-3-methylvalerate hydro-lyase;(R)-2,3-dihydroxy-3-methylpentanoate dehydratase;dihydroxy-acid dehydratase | (R)-2,3-dihydroxy-3-methylpentanoate → (S)-3-methyl-2-oxopentanoate + H2O | system | 4.2.1.9 | WP_001127387.1 | -
BRANCHED-CHAINAMINOTRANSFERILEU-RXN: branched-chain-amino-acid aminotransferase;isoleucine transaminase;L-isoleucine:2-oxoglutarate aminotransferase | 2-oxoglutarate + L-isoleucine ⇌ (S)-3-methyl-2-oxopentanoate + L-glutamate | system | 2.6.1.42 | WP_000208522.1 | -